filtered-Reactions.tbl (DriesClose/Validation-PaRMMoSaHN): dZTP biosynthesis
Organism: an organism or community that the file does not name
4 reactions and 2 genes.

- H+ + ATP + GMP ⇌ ADP + GDP in the cytosol. ATP:GMP phosphotransferase (EC 2.7.4.8), encoded by KDHFCO_11165.
- Adenylosuccinate ⇌ AMP + Fumarate in the cytosol. N6-(1,2-dicarboxyethyl)AMP AMP-lyase (fumarate-forming) (EC 4.3.2.2), encoded by KDHFCO_04125.
- SAICAR ⇌ H+ + Fumarate + AICAR in the cytosol. 1-(5'-Phosphoribosyl)-5-amino-4-(N-succinocarboxamide)-imidazole AMP-lyase (EC 4.3.2.2), encoded by KDHFCO_04125.
- H+ + ATP + dGMP ⇌ ADP + dGDP in the cytosol. ATP:(d)GMP phosphotransferase (EC 2.7.4.8), encoded by KDHFCO_11165.

Genes: KDHFCO_11165, KDHFCO_04125